One subsystem of Path2Models BMID000000141650, a genome-scale metabolic model of Cyanothece sp. (strain PCC 8801): 27 reactions and 17 genes.
The model assigns no subsystems; reactions are grouped by the KEGG pathway of their KEGG reaction, so a group may be only a fragment of its pathway. Arrows are two-way because the pipeline did not curate directions.

1. R07858
   Isorenieratene <-> beta-Isorenieratene  (intracellular)
   Genes: PCC8801_0517

2. R07857
   all-trans-beta-carotene <-> beta-Isorenieratene  (intracellular)
   Genes: PCC8801_0517

3. R07554, EC 1.14.13.-
   (2'S)-Deoxymyxol 2'-(2,4-di-O-methyl-alpha-L-fucoside) <-> myxol-2'-dimethyl-fucoside  (intracellular)
   Genes: PCC8801_1623

4. R07556, EC 1.14.13.-
   (2'S)-Deoxymyxol 2'-alpha-L-fucoside <-> myxol-2' fucoside  (intracellular)
   Genes: PCC8801_1623

5. carotenoid beta-end group lyase (decyclizing), EC 5.5.1.19
   lycopene <-> gamma-carotene  (intracellular)
   Genes: PCC8801_0550 or PCC8801_1030

6. R07541
   gamma-carotene <-> Chlorobactene  (intracellular)
   Genes: PCC8801_0517

7. carotenoid beta-end group lyase (decyclizing), EC 5.5.1.19
   all-trans-beta-carotene <-> gamma-carotene  (intracellular)
   Genes: PCC8801_0550 or PCC8801_1030

8. Geranylgeranyl-diphosphate:geranylgeranyl-diphosphate geranylgeranyltransferase, EC 2.5.1.32, 2.5.1.99
   2 Geranylgeranyl diphosphate <-> diphosphate(3-) + (1R,2R,3R)-prephytoene diphosphate  (intracellular)
   Genes: PCC8801_0309

9. prephytoene diphosphate:geranylgeranyl-diphosphate geranylgeranyltransferase, EC 2.5.1.32
   diphosphate(3-) + 15-cis-phytoene <-> (1R,2R,3R)-prephytoene diphosphate  (intracellular)
   Genes: PCC8801_0309

10. prephytoene diphosphate:geranylgeranyl-diphosphate geranylgeranyltransferase, EC 2.5.1.32, 2.5.1.99
   diphosphate(3-) + all-trans-phytoene <-> (1R,2R,3R)-prephytoene diphosphate  (intracellular)
   Genes: PCC8801_0309 or MetaCyc_GHLK_310_MONOMER or MetaCyc_GHLK_506_MONOMER

11. farnesyl-diphosphate:farnesyl-diphosphate farnesyltransferase, EC 2.5.1.-, 2.5.1.103, 2.5.1.21, 2.5.1.96
   2 Farnesyl diphosphate <-> diphosphate(3-) + presqualene diphosphate  (intracellular)
   Genes: PCC8801_0502 or MetaCyc_GHLK_310_MONOMER or MetaCyc_GHLK_506_MONOMER

12. 9,9'-dicis-zeta-carotene:quinone oxidoreductase, EC 1.3.5.6
   a quinone + 9,9'-di-cis-zeta-carotene <-> a quinol + 7,9,9'-tri-cis-neurosporene  (intracellular)
   Genes: PCC8801_3430

13. 7,9,9'-tricis-neurosporene:quinone oxidoreductase, EC 1.3.5.6
   a quinone + 7,9,9'-tri-cis-neurosporene <-> 7,7',9,9'-tetra-cis-lycopene + a quinol  (intracellular)
   Genes: PCC8801_3430

14. 7,9,7',9'-tetracis-lycopene cis-trans-isomerase, EC 5.2.1.13
   lycopene <-> 7,7',9,9'-tetra-cis-lycopene  (intracellular)
   Genes: PCC8801_1308 or MetaCyc_GHLK_1318_MONOMER

15. beta-cryptoxanthin,NADH:oxygen 3'-oxidoreductase, EC 1.14.13.129
   H2O + zeaxanthin + NAD(+) <-> H(+) + NADH(2-) + beta-cryptoxanthin + dioxygen  (intracellular)
   Genes: PCC8801_1623

16. beta-carotene,NADH:oxygen 3-oxidoreductase, EC 1.14.13.129
   beta-cryptoxanthin + H2O + NAD(+) <-> H(+) + NADH(2-) + dioxygen + all-trans-beta-carotene  (intracellular)
   Genes: PCC8801_1623

17. echinenone,NADH:oxygen 3'-oxidoreductase, EC 1.14.13.129
   H2O + 3'-hydroxyechinenone + NAD(+) <-> H(+) + NADH(2-) + echinenone + dioxygen  (intracellular)
   Genes: PCC8801_1623

18. alpha-carotene,NADH:oxygen 3-oxidoreductase, EC 1.14.13.129
   H2O + NAD(+) + zeinoxanthin <-> H(+) + NADH(2-) + alpha-carotene + dioxygen  (intracellular)
   Genes: PCC8801_1623

19. Neurosporene, hydrogen-donor:oxygen oxidoreductase, EC 1.3.5.6, 1.3.99.26, 1.3.99.30, 1.3.99.31
   2 H2O + lycopene + an oxidized electron acceptor <-> AH2 + dioxygen + neurosporene  (intracellular)
   Genes: PCC8801_3430

20. zeta-Carotene, hydrogen-donor:oxygen oxidoreductase, EC 1.3.5.6, 1.3.99.26, 1.3.99.28, 1.3.99.30, 1.3.99.31
   2 H2O + an oxidized electron acceptor + neurosporene <-> all-trans-zeta-carotene + AH2 + dioxygen  (intracellular)
   Genes: PCC8801_3430

21. 15-cis-phytoene:acceptor oxidoreductase, EC 1.3.5.5, 1.3.99.-, 1.3.99.28, 1.3.99.29, 1.3.99.30, 1.3.99.31
   all-trans-zeta-carotene + AH2 <-> all-trans-phytofluene + an oxidized electron acceptor  (intracellular)
   Genes: PCC8801_0308

22. 15-cis-phytoene:plastoquinone oxidoreductase, EC 1.3.5.5
   all-trans-phytofluene + AH2 <-> all-trans-phytoene + an oxidized electron acceptor  (intracellular)
   Genes: PCC8801_0308

23. 15-cis-phytoene:acceptor oxidoreductase, EC 1.3.99.-, 1.3.99.28, 1.3.99.29, 1.3.99.30, 1.3.99.31
   15-cis-phytoene + an oxidized electron acceptor <-> all-trans-phytofluene + AH2  (intracellular)
   Genes: MetaCyc_GHLK_309_MONOMER

24. torulene:oxygen 4',5'-oxidoreductase (bond-cleaving), EC 1.13.11.59
   dioxygen + torulene <-> 3-methylbut-2-enal + 4'-apo-beta-carotenal  (intracellular)
   Genes: MetaCyc_GHLK_15_MONOMER or MetaCyc_GHLK_354_MONOMER or MetaCyc_GHLK_4392_MONOMER

25. 9,15,9'-tricis-zeta-carotene cis-trans-isomerase, EC 5.2.1.12
   9,9'-di-cis-zeta-carotene <-> 9,9',15-tri-cis-zeta-carotene  (intracellular)
   Genes: MetaCyc_GHLK_474_MONOMER

26. 15,9'-dicis-phytofluene:plastoquinone oxidoreductase, EC 1.3.5.5
   9,9',15-tri-cis-zeta-carotene + Plastoquinol <-> 15,9'-di-cis-phytofluene + Plastoquinone  (intracellular)
   Genes: PCC8801_0308

27. 15-cis-phytoene:plastoquinone oxidoreductase, EC 1.3.5.5
   15-cis-phytoene + Plastoquinone <-> 15,9'-di-cis-phytofluene + Plastoquinol  (intracellular)
   Genes: PCC8801_0308

Genes: PCC8801_0517, PCC8801_1623, PCC8801_3430, PCC8801_0308, PCC8801_0550, PCC8801_1030, PCC8801_0309, MetaCyc_GHLK_310_MONOMER, MetaCyc_GHLK_506_MONOMER, PCC8801_1308, MetaCyc_GHLK_1318_MONOMER, PCC8801_0502, MetaCyc_GHLK_474_MONOMER, MetaCyc_GHLK_309_MONOMER, MetaCyc_GHLK_15_MONOMER, MetaCyc_GHLK_354_MONOMER, MetaCyc_GHLK_4392_MONOMER

Subsystem: Carotenoid biosynthesis